UTI89 (PaulineGHG/aucomana): pyruvate fermentation to butanol II (engineered)
Organism: an organism or community that the file does not name
3 reactions and 8 genes.

reaction | equation | compartment | EC | gene rule | PMID
ACETYL-COA-ACETYLTRANSFER-RXN: acetyl-CoA acetyltransferase | 2 acetyl-CoA ⇌ CoA + acetoacetyl-CoA | cytosol | - | (UTI89_C4430) or (UTI89_C2626) or (UTI89_C2506) or (UTI89_C3247) | -
RXN-11662: putative enzyme | (S)-3-hydroxybutanoyl-CoA + NAD+ ⇌ acetoacetyl-CoA + NADH + H+ | cytosol | - | (UTI89_C4431) or (UTI89_C2220) or (UTI89_C2625) | -
RXN-11667: (S)-3-hydroxybutanoyl-CoA dehydrogenase | (S)-3-hydroxybutanoyl-CoA ⇌ H2O + crotonyl-CoA | cytosol | - | (UTI89_C2625) or (UTI89_C4622) | -